Cardiolipin Biosynthesis CL(i-13:0/a-17:0/i-17:0/i-18:0) (SMP0056120, PW057038)

Organism: Homo sapiens
Category: Disease

Summary:
Cardiolipin (CL) is an important component of the inner mitochondrial membrane where it constitutes about 20% of the total lipid composition. It is essential for the optimal function of numerous enzymes that are involved in mitochondrial energy metabolism. (Wikipedia) Cardiolipin biosynthesis occurs mainly in the mitochondria, but there also exists an alternative synthesis route for CDP-diacylglycerol that takes place in the endoplasmic reticulum. This second route may supplement this pathway. All membrane-localized enzymes are coloured dark green in the image. First, dihydroxyacetone phosphate (or glycerone phosphate) from glycolysis is used by the cytosolic enzyme glycerol-3-phosphate dehydrogenase [NAD(+)] to synthesize sn-glycerol 3-phosphate. Second, the mitochondrial outer membrane enzyme glycerol-3-phosphate acyltransferase esterifies an acyl-group to the sn-1 position of sn-glycerol 3-phosphate to form 1-acyl-sn-glycerol 3-phosphate (lysophosphatidic acid or LPA). Third, the enzyme 1-acyl-sn-glycerol-3-phosphate acyltransferase converts LPA into phosphatidic acid (PA or 1,2-diacyl-sn-glycerol 3-phosphate) by esterifying an acyl-group to the sn-2 position of the glycerol backbone. PA is then transferred to the inner mitochondrial membrane to continue cardiolipin synthesis. Fourth, magnesium-dependent phosphatidate cytidylyltransferase catalyzes the conversion of PA into CDP-diacylglycerol. Fifth, CDP-diacylglycerol--glycerol-3-phosphate 3-phosphatidyltransferase synthesizes phosphatidylglycerophosphate (PGP). Sixth, phosphatidylglycerophosphatase and protein-tyrosine phosphatase dephosphorylates PGP to form phosphatidylglycerol (PG). Last, cardiolipin synthase catalyzes the synthesis of cardiolipin by transferring a phosphatidyl group from a second CDP-diacylglycerol to PG. It requires a divalent metal cation cofactor. Newly synthesized cardiolipins undergo remodeling, a process carried out by the enzyme tafazzin. A mutated tafazzin gene disrupts this post-synthetic remodeling and causes Barth syndrome (BTHS), an X-linked human disease (PMID: 16973164). BTHS patients seem to lack acyl specificity and consequently, many potential cardiolipin species can exist (PMID: 16226238).

Reactions:
1. NADH + Dihydroxyacetone phosphate + Hydrogen Ion => NAD + Glycerol 3-phosphate; enzyme: Glycerol-3-phosphate dehydrogenase [NAD(+)], cytoplasmic (GPD1)
2. Isotridecanoyl-CoA + Glycerol 3-phosphate => Coenzyme A + LPA(i-13:0/0:0); enzyme: Glycerol-3-phosphate acyltransferase 1, mitochondrial (GPAM)
3. Anteisoheptadecanoyl-CoA + LPA(i-13:0/0:0) => Coenzyme A + PA(i-13:0/a-17:0); enzyme: 1-acyl-sn-glycerol-3-phosphate acyltransferase epsilon (AGPAT5)
4. Cytidine triphosphate + PA(i-13:0/a-17:0) => CDP-DG(i-13:0/a-17:0) + Pyrophosphate; enzyme: Phosphatidate cytidylyltransferase 2 (CDS2); EC 2.7.7.41
5. CDP-DG(i-13:0/a-17:0) + Glycerol 3-phosphate => Cytidine monophosphate + PGP(i-13:0/a-17:0); enzyme: CDP-diacylglycerol--glycerol-3-phosphate 3-phosphatidyltransferase, mitochondrial (PGS1); EC 2.7.8.5
6. Water + PGP(i-13:0/a-17:0) => PG(i-13:0/a-17:0) + Phosphate; enzyme: Phosphatidylglycerophosphatase and protein-tyrosine phosphatase 1 (PTPMT1)
7. CDP-DG(i-17:0/i-18:0) + PG(i-13:0/a-17:0) => Cytidine monophosphate + CL(i-13:0/a-17:0/i-17:0/i-18:0); enzyme: Cardiolipin synthase (CRLS1)

Linked pathways:
Glycolysis via Dihydroxyacetone phosphate

Proteins:
Phosphatidate cytidylyltransferase 2 (CDS2, O95674); Cardiolipin synthase (CRLS1, Q9UJA2); CDP-diacylglycerol--glycerol-3-phosphate 3-phosphatidyltransferase, mitochondrial (PGS1, Q32NB8); Glycerol-3-phosphate acyltransferase 1, mitochondrial (GPAM, Q9HCL2); Glycerol-3-phosphate dehydrogenase [NAD(+)], cytoplasmic (GPD1, P21695); Phosphatidylglycerophosphatase and protein-tyrosine phosphatase 1 (PTPMT1, Q8WUK0); 1-acyl-sn-glycerol-3-phosphate acyltransferase epsilon (AGPAT5, Q9NUQ2)

Metabolites:
Anteisoheptadecanoyl-CoA; CDP-DG(i-13:0/a-17:0); CDP-DG(i-17:0/i-18:0); CL(i-13:0/a-17:0/i-17:0/i-18:0); Coenzyme A; Cytidine monophosphate; Cytidine triphosphate; Dihydroxyacetone phosphate; Glycerol 3-phosphate; Hydrogen Ion; Isotridecanoyl-CoA; LPA(i-13:0/0:0); NAD; NADH; PA(i-13:0/a-17:0); PG(i-13:0/a-17:0); PGP(i-13:0/a-17:0); Phosphate; Pyrophosphate; Water

References:
PMID 16678169, PMID 21173190, PMID 22409430, PMID 18238778, PMID 16460752, PMID 24549054, PMID 7772607, PMID 14702039, PMID 17974005